AGORA2 Klebsiella pneumoniae subsp pneumoniae KPNIH21, a genome-scale metabolic model of Klebsiella pneumoniae subsp pneumoniae KPNIH21: subsystems with one or two reactions
Reactions are grouped by the subsystem they have in other AGORA2 strains.

Biosynthesis of 12-, 14- and 16-membered macrolides
- 10-Deoxymethymycin + H+ + NADPH + O2 → H2O + Methymycin + NADP+ in the cytoplasm. 10-deoxymethymycin,reduced ferredoxin:oxygen oxidoreductase (methymycin-forming), encoded by WP_004151384.1.
- 10-Deoxymethymycin + H+ + NADPH + O2 → H2O + NADP+ + Neomethymycin in the cytoplasm. 10-deoxymethymycin,reduced ferredoxin:oxygen oxidoreductase (neomethymycin-forming), encoded by WP_004151384.1.

Polycyclic aromatic hydrocarbon degradation
- 1-Hydroxy-2-naphthoate + 2 H+ + NADH + O2 → 1,2-Naphthalenediol + CO2 + H2O + NAD+ in the cytoplasm. Salicylate hydroxylase (EC 1.14.13.1), encoded by KPNIH21_RS19120.
- H+ + NADH + O2 + Salicylic acid, o-Hydroxybenzoic acid → Catechol + CO2 + H2O + NAD+ in the cytoplasm. salicylate,NADH:oxygen oxidoreductase (1-hydroxylating, decarboxylating) (EC 1.14.13.1), encoded by KPNIH21_RS19120.

Toluene degradation
- (Hydroxymethylphenyl)succinyl-CoA + NAD+ ⇌ Benzoylsuccinyl-CoA + H+ + NADH in the cytoplasm. (3S)-3-Hydroxyacyl-CoA:NAD+ oxidoreductase, encoded by KPNIH21_RS24240 or KPNIH21_RS08150 or WP_071526697.1.
- 4-Methylmuconolactone ⇌ 3-Methylmuconolactone in the cytoplasm. 4-Carboxymethyl-4-methylbut-2-en-1,4-olide methylmutase, encoded by WP_004151322.1.

Carbon fixation pathways in prokaryotes
- 3-hydroxypropanoyl-CoA(4-) ⇌ H2O + acryloyl-CoA(4-) in the cytoplasm. 3-Hydroxypropionyl-CoA hydro-lyase, encoded by KPNIH21_RS08150 or WP_002911425.1 or KPNIH21_RS07735.

alpha-Linolenic acid metabolism
- 8-[(1R,2R)-3-Oxo-2-{(Z)-pent-2-enyl}cyclopentyl]octanoate + NADP+ ⇌ 9(S),13(S)-12-Oxo-PDA + H+ + NADPH in the cytoplasm. 8-[(1R,2R)-3-oxo-2-{(Z)-pent-2-enyl}cyclopentyl]octanoate:NADP+ 4-oxidoreductase, encoded by WP_002902287.1.

Tropane, piperidine and pyridine alkaloid biosynthesis
- L-allysine → H2O + H+ + 1-piperideine-6-carboxylate in the cytoplasm. 2-Aminoadipate 6-semialdehyde (EC 1.2.1.31, 1.4.1.18), encoded by KPNIH21_RS08770.

Glycine, serine and threonine metabolism
- 2-Aminobut-2-enoate + H2O ⇌ 2-Oxobutanoate + Ammonium in the cytoplasm. 2-Aminobut-2-enoate aminohydrolase (spontaneous), encoded by KPNIH21_RS08900.

Phosphonate and phosphinate metabolism
- (2-Aminoethyl)phosphonate + Pyruvate → L-alanine + Phosphonoacetaldehyde in the cytoplasm. 2 aminoethylphosphonate pyruvate transaminase (EC 2.6.1.37), encoded by KPNIH21_RS18255.

Ether lipid metabolism
- Acyl coenzyme A + 1-Alkenylglycerophosphocholine ⇌ Choline plasmalogen + CoA + H+ in the cytoplasm. Acyl-CoA:1-O-alk-1-enyl-glycero-3-phosphocholine 2-O-acyltransferase, encoded by WP_002922462.1.

Stilbene, coumarine and lignin synthesis
- cis-beta-D-Glucosyl-2-hydroxycinnamate + H2O → cis-2-coumarate + D-glucose + H+ in the cytoplasm. Beta-D-Glucosyl-2-Coumarinate Glucohydrolase (EC 3.2.1.21), encoded by KPNIH21_RS0129205.

Atrazine degradation
- Biuret + H2O ⇌ Allophanate + Ammonium in the cytoplasm. biuret amidohydrolase, encoded by KPNIH21_RS01575 or WP_002919144.1.
- Biuret + H2O + H+ ⇌ CO2 + Ammonium + Urea in the cytoplasm. Biuret amidohydrolase, encoded by KPNIH21_RS01575 or WP_002919144.1.

Transport, extracellular
- Benzamide [extracellular] ⇌ Benzamide [periplasm]. Benzamide diffusion extracellular to periplasm, no gene assigned.

C5-branched dibasic acid metabolism
- (3S)-Citryl-CoA ⇌ Acetyl-CoA + H+ + Oxaloacetate in the cytoplasm. (3S)-citryl-CoA oxaloacetate-lyase (acetyl-CoA-forming), encoded by WP_002900669.1 or KPNIH21_RS21480.

Oxidative phosphorylation
- 2 Ferrocytochrome C + Hydrogen peroxide + 2 H+ → 2 Ferricytochrome c + 2 H2O in the cytoplasm. Cytochrome c peroxidase (EC 1.11.1.5), encoded by WP_002904972.1.
- H2O + Diphosphate → H+ + 2 phosphate in the cytoplasm. Inorganic Diphosphatase (EC 3.6.1.1), encoded by KPNIH21_RS25245 or KPNIH21_RS17015 or WP_002886766.1 or WP_002916848.1.

Cyanoamino acid metabolism
- Cyanoglucoside + H2O ⇌ Cyanohydrin + D-glucose in the cytoplasm. Cyanoglycoside glucohydrolase, encoded by KPNIH21_RS0129205.
- (Z)-Phenylacetaldehyde oxime ⇌ Benzyl cyanide + H2O in the cytoplasm. (Z)-phenylacetaldehyde-oxime hydro-lyase, encoded by KPNIH21_RS11445 or WP_002910887.1 or KPNIH21_RS16265 or WP_002884943.1.

Biosynthesis of siderophore group nonribosomal peptides
- H2O + Isochorismate → 2,3-Dihydro-2,3-dihydroxybenzoate + Pyruvate in the cytoplasm. isochorismatase (EC 3.3.2.1), encoded by KPNIH21_RS26700 or KPNIH21_RS12635 or WP_002890202.1 or WP_002893884.1.
- 2,3-Dihydro-2,3-dihydroxybenzoate + NAD+ ⇌ 2,3-Dihydroxybenzoate + H+ + NADH in the cytoplasm. 2,3-dihydro-2,3-dihydroxybenzoate dehydrogenase (EC 1.3.1.28), encoded by KPNIH21_RS26705.

Nicotine degradation
- 2,6-Dihydroxypseudooxynicotine + H2O ⇌ 2,6-Dihydroxypyridine + 4-Methylaminobutyrate + H+ in the cytoplasm. 2,6-dihydroxypseudooxynicotine hydrolase, encoded by KPNIH21_RS02375.
- 2,3-Dimethylmalate ⇌ Propionate + Pyruvate in the cytoplasm. 2,3-Dimethylmalate pyruvate-lyase, encoded by WP_002913098.1.

Diterpenoid biosynthesis
- 2-Oxoglutarate + Gibberellin A9 + O2 ⇌ CO2 + Gibberellin A4 + Succinate in the cytoplasm. (Gibberellin-9),2-oxoglutarate:oxygen oxidoreductase (3beta-hydroxylating), encoded by WP_002890197.1.
- 2-Oxoglutarate + Gibberellin 20 + O2 → CO2 + Gibberellin 1 + Succinate in the cytoplasm. (Gibberellin-20),2-oxoglutarate:oxygen oxidoreductase (3beta-hydroxylating), encoded by WP_002890197.1.

Heparan sulfate degradation
- H2O + Lactulose → D-Fructose + D-Galactose in the cytoplasm. B-galactosidase (Lactulose), encoded by 1168062.3.1734_12.peg or 1168062.3.4737_12.peg or 1168062.3.934_16.peg.

tRNA Charging
- L-Glutamyl-tRNA(Glu) + H+ + NADPH → L-Glutamate 1-semialdehyde + NADP+ + tRNA (Glu) in the cytoplasm. glutamyl-tRNA reductase (EC 1.2.1.70), encoded by WP_002910404.1 or KPNIH21_RS03400.
- ATP + L-glutamate + tRNA (Glu) → AMP + L-Glutamyl-tRNA(Glu) + Diphosphate in the cytoplasm. Glutamyl-tRNA synthetase (EC 6.1.1.17), encoded by KPNIH21_RS14640.

Inorganic ion metabolism
- Mercury + NADP+ ⇌ H+ + Hg2+ + NADPH in the cytoplasm. Hg:NADP+ oxidoreductase, encoded by KPNIH21_RS03535.

Xylene degradation
- 2-Hydroxy-6-oxo-7-methylocta-2,4-dienoate + H2O ⇌ H+ + Isobutyrate, 2-Methylpropanoate + 2-Oxopent-4-enoate in the cytoplasm. 2-Hydroxy-6-oxo-7-methylocta-2,4-dienoate acylhydrolase, encoded by KPNIH21_RS02375.
- Acetate + H+ + 2-Oxopent-4-enoate ⇌ 2-Hydroxy-6-oxo-hept-2,4-dienoate + H2O in the cytoplasm. 2-hydroxymuconic semi-aldehyde (m-xylene), encoded by KPNIH21_RS02375.

Glycosphingolipid metabolism
- gibberellin A1(1-) + H2O → GA2 + D-Galactose in the cytoplasm. Beta-Galactosidase (EC 3.2.1.23), encoded by KPNIH21_RS04625 or WP_002892001.1 or KPNIH21_RS23425 or KPNIH21_RS19445.

Arachidonic acid metabolism
- 5(S)-HPETE(1-) + 2 Reduced glutathione → 5(S)-HETE + Oxidized glutathione + H2O in the cytoplasm. Glutathione Peroxidase (EC 1.11.1.9), encoded by KPNIH21_RS15755 or WP_002909084.1 or WP_002901230.1.

Histone phosphorylation
- Protein serine ⇌ [Protein]-D-serine in the cytoplasm. [Protein]-L-serine epimerase, encoded by WP_002883026.1 or KPNIH21_RS04455.
- ATP + Protein histidine → ADP + H+ + Protein N-pros-phosphohistidine in the cytoplasm. ATP:protein-L-histidine N(pi)-phosphotransferase, encoded by WP_002913195.1 or KPNIH21_RS11525 or KPNIH21_RS26275.

Limonene and pinene degradation
- cis-2-Methyl-5-isopropylhexa-2,5-dienal + H2O + NAD+ ⇌ cis-2-Methyl-5-isopropylhexa-2,5-dienoic acid + 2 H+ + NADH in the cytoplasm. cis-2-Methyl-5-isopropylhexa-2,5-dienal dehydrogenase, encoded by WP_002920570.1 or WP_002913227.1 or KPNIH21_RS22315 or KPNIH21_RS12290 or WP_002905425.1.
- H2O + NAD+ + trans-2-Methyl-5-isopropylhexa-2,5-dienal ⇌ 2 H+ + NADH + trans-2-Methyl-5-isopropylhexa-2,5-dienoic acid in the cytoplasm. trans-2-Methyl-5-isopropylhexa-2,5-dienal dehydrogenase, encoded by WP_002920570.1 or WP_002913227.1 or KPNIH21_RS22315 or KPNIH21_RS12290 or WP_002905425.1.

Primary amine metabolism
- H2O + N-Methyl-2-oxoglutaramate ⇌ 2-Oxoglutarate + methylammonium in the cytoplasm. N-Methyl-2-oxoglutaramate methylamidohydrolase, encoded by WP_004151874.1.

D-Arginine and D-ornithine metabolism
- Ornithine ⇌ D-ornithinium(1+) in the cytoplasm. Ornithine racemase, encoded by KPNIH21_RS08150.

Oxalate metabolism
- ATP + CoA + H+ + oxalate(2-) ⇌ AMP + oxalyl-CoA + Diphosphate in the cytoplasm. Oxalate:CoA ligase (AMP-forming) (EC 6.2.1.8), encoded by KPNIH21_RS02345.

Aminophosphonate metabolism
- H2O + Phosphonoacetaldehyde → Acetaldehyde + phosphate in the cytoplasm. phosphonoacetaldehyde hydrolase (EC 3.11.1.1), encoded by WP_002923203.1 or KPNIH21_RS18260.

CoA catabolism
- H2O + pantetheine → cysteaminium + (R)-Pantothenate in the cytoplasm. (R)-Pantetheine Amidohydrolase (EC 3.5.1.92), encoded by WP_002901538.1 or WP_002903056.1 or KPNIH21_RS10390 or KPNIH21_RS20010.
- N-[(R)-pantothenoyl]-L-cysteinate + ATP ⇌ N-((R)-4-Phosphopantothenoyl)-L-cysteine + ADP + H+ in the cytoplasm. ATP:Pantothenate 4-Phosphotransferase (EC 2.7.1.33), encoded by KPNIH21_RS00775.

Lipoate metabolism
- ATP + Lipoate ⇌ lipoyl-AMP(1-) + Diphosphate in the cytoplasm. RE1944 (EC 2.3.1.65), encoded by KPNIH21_RS17665 or KPNIH21_RS17670 or KPNIH21_RS09235.

Phosphatidylinositol phosphate metabolism
- H2O + 1-phosphatidyl-1D-myo-inositol 3-phosphate(3-) ⇌ 1-phosphatidyl-1D-myo-inositol(1-) + phosphate in the cytoplasm. RE3270C, encoded by WP_004140335.1.

Carbon fixation in photosynthetic organisms
- H2O + Sedoheptulose 1,7-bisphosphate → phosphate + Sedoheptulose 7-phosphate in the cytoplasm. Sedoheptulose 1,7-bisphosphate 1-phosphohydrolase, encoded by KPNIH21_RS02025.

Isoquinoline alkaloid biosynthesis
- S-Adenosyl-L-methionine + Phospholipid olefinic fatty acid ⇌ S-Adenosyl-L-homocysteine + H+ + Phospholipid methylene fatty acid in the cytoplasm. S-Adenosyl-L-methionine:unsaturated-phospholipid methyltransferase, encoded by KPNIH21_RS08095.

Bile acid synthesis
- NAD+ + 5beta-cholestane-3alpha,7alpha,26-triol ⇌ H+ + NADH + 3alpha,7alpha-dihydroxy-5beta-cholestan-26-al in the cytoplasm. Alcohol Dehydrogenase Bile Acid Biosynthesis, encoded by KPNIH21_RS19310 or WP_002901258.1 or KPNIH21_RS18065 or KPNIH21_RS22665 or KPNIH21_RS24420 or KPNIH21_RS07055 or WP_002901714.1 or WP_002886990.1 or KPNIH21_RS25240 or WP_004151585.1 or WP_002904422.1 or KPNIH21_RS15910 or WP_004151427.1 or WP_004151164.1.